One subsystem of Nostoc_sp__PCC_7120_net_KBase_model (jackmeersman/ComputationalBiologyResearch), a genome-scale metabolic model of Nostoc sp. PCC 7120 = FACHB-418: 7 reactions and 10 genes.
The model file names no subsystems; reactions are grouped by the subsystem or pathway that their identifiers have in BiGG, VMH, KEGG or MetaCyc, so a group may be only a fragment of its pathway.

- D-fructose-1-phosphate ⇌ Glycerone-phosphate + D-Glyceraldehyde in the cytosol_0. D-Fructose 1-phosphate D-glyceraldehyde-3-phosphate-lyase (EC 4.1.2.13), encoded by kb|g.74.peg.4966.
- L-Rhamnulose 1-phosphate ⇌ Glycerone-phosphate + L-Lactaldehyde in the cytosol_0. L-Rhamnulose-1-phosphate lactaldehyde-lyase (EC 4.1.2.19), encoded by kb|g.74.peg.2972 or kb|g.74.peg.1105.
- NAD + Sorbitol ⇌ NADH + H+ + D-Fructose in the cytosol_0. D-Glucitol:NAD+ 2-oxidoreductase (EC 1.1.1.124, 1.1.1.138, 1.1.1.14), encoded by kb|g.74.peg.5053 or kb|g.74.peg.2300.
- D-mannose-6-phosphate ⇌ D-Mannose1-phosphate in the cytosol_0. D-Mannose 6-phosphate 1,6-phosphomutase (EC 5.4.2.8), encoded by kb|g.74.peg.2916.
- GTP + D-Mannose1-phosphate ⇌ PPi + GDP-mannose in the cytosol_0. GTP:alpha-D-mannose-1-phosphate guanylyltransferase (EC 2.7.7.13), encoded by ((kb|g.74.peg.3477 or kb|g.74.peg.2916)) or ((kb|g.74.peg.2916 or kb|g.74.peg.3477)).
- GDP-mannose → H2O + GDP-4-dehydro-D-rhamnose in the cytosol_0. GDP mannose 4 6 hydro lyase GDP 4 dehydro 6 deoxy D mannose forming (EC 4.2.1.47), encoded by kb|g.74.peg.3570 or kb|g.74.peg.5530.
- GDP + D-Mannose1-phosphate ⇌ Phosphate + GDP-mannose in the cytosol_0. GDP:D-mannose-1-phosphate guanylyltransferase (EC 2.7.7.22), encoded by ((kb|g.74.peg.4514)) or ((kb|g.74.peg.4514)).

Genes: kb|g.74.peg.3570, kb|g.74.peg.5530, kb|g.74.peg.3477, kb|g.74.peg.2916, kb|g.74.peg.4966, kb|g.74.peg.4514, kb|g.74.peg.5053, kb|g.74.peg.2300, kb|g.74.peg.2972, kb|g.74.peg.1105

Subsystem: Fructose and mannose metabolism